Cardiolipin Biosynthesis CL(18:4(6Z,9Z,12Z,15Z)/18:0/18:4(6Z,9Z,12Z,15Z)/18:1(9Z)) (SMP0660106)

Organism: Rattus norvegicus
Category: Metabolite Pathway / Metabolic
Propagated by homology from SMP0219522

Description:
Cardiolipin (CL) is an important component of the inner mitochondrial membrane where it constitutes about 20% of the total lipid composition. It is essential for the optimal function of numerous enzymes that are involved in mitochondrial energy metabolism (Wikipedia). Cardiolipin biosynthesis occurs mainly in the mitochondria, but there also exists an alternative synthesis route for CDP-diacylglycerol that takes place in the endoplasmic reticulum. This second route may supplement this pathway. All membrane-localized enzymes are coloured dark green in the image. First, dihydroxyacetone phosphate (or glycerone phosphate) from glycolysis is used by the cytosolic enzyme glycerol-3-phosphate dehydrogenase [NAD(+)] to synthesize sn-glycerol 3-phosphate. Second, the mitochondrial outer membrane enzyme glycerol-3-phosphate acyltransferase esterifies an acyl-group to the sn-1 position of sn-glycerol 3-phosphate to form 1-acyl-sn-glycerol 3-phosphate (lysophosphatidic acid or LPA). Third, the enzyme 1-acyl-sn-glycerol-3-phosphate acyltransferase converts LPA into phosphatidic acid (PA or 1,2-diacyl-sn-glycerol 3-phosphate) by esterifying an acyl-group to the sn-2 position of the glycerol backbone. PA is then transferred to the inner mitochondrial membrane to continue cardiolipin synthesis. Fourth, magnesium-dependent phosphatidate cytidylyltransferase catalyzes the conversion of PA into CDP-diacylglycerol. Fifth, CDP-diacylglycerol--glycerol-3-phosphate 3-phosphatidyltransferase synthesizes phosphatidylglycerophosphate (PGP). Sixth, phosphatidylglycerophosphatase and protein-tyrosine phosphatase dephosphorylates PGP to form phosphatidylglycerol (PG). Last, cardiolipin synthase catalyzes the synthesis of cardiolipin by transferring a phosphatidyl group from a second CDP-diacylglycerol to PG. It requires a divalent metal cation cofactor.

References:
PMID 15057822, PMID 22673903, PMID 15489334, PMID 15632090